One subsystem of No description (dengxiao01/model_contorl), a genome-scale metabolic model of Schizosaccharomyces pombe 972h-: 7 reactions and 11 genes.
The model file names no subsystems; reactions are grouped by the subsystem or pathway that their identifiers have in BiGG, VMH, KEGG or MetaCyc, so a group may be only a fragment of its pathway.

- beta-D-fructose 6-phosphate + H(+) + ADP ⇌ ATP + D-fructose in the generic compartment 1. mnxr106668 (EC 2.7.1.1, 2.7.1.4), encoded by hxk1;SPAC24H6.04 or hxk2;SPAC4F8.07c.
- NADH + H(+) + D-fructose ⇌ D-sorbitol + NAD(+) in the generic compartment 1. mnxr146382 (EC 1.1.1.14, 1.1.1.15), encoded by tms1;SPBC1773.05c.
- GTP + alpha-D-mannose 1-phosphate + H(+) ⇌ GDP-alpha-D-mannose + diphosphate in the generic compartment 1. mnxr145509 (EC 2.7.7.13), encoded by mpg1;SPCC1906.01 or mpg2 [SPBC13G1.02].
- beta-D-fructose 6-phosphate + ATP ⇌ H(+) + ADP + beta-D-fructose 2,6-bisphosphate in the generic compartment 1. mnxr145944 (EC 2.7.1.105), encoded by SPOM_SPAC222.13C [SPAC222.13c] or SPOM_SPAPB17E12.14C [SPAPB17E12.14c] or SPOM_SPAC144.17C [SPAC144.17c].
- beta-D-fructose 6-phosphate + phosphate ⇌ beta-D-fructose 2,6-bisphosphate + H2O in the generic compartment 1. mnxr147048 (EC 3.1.3.46), encoded by SPOM_SPAC144.17C [SPAC144.17c] or fpb26 [SPAC732.02c].
- H(+) + ADP + D-glyceraldehyde 3-phosphate ⇌ ATP + D-glyceraldehyde in the generic compartment 1. mnxr146589 (EC 2.7.1.28), encoded by dak1;SPAC22A12.11 or dak2;dak1;SPAC977.16c.
- D-mannose + ATP ⇌ alpha-D-mannose 6-phosphate + H(+) + ADP in the generic compartment 1. mnxr152967 (EC 2.7.1.1, 2.7.1.2, 2.7.1.4, 2.7.1.55, 2.7.1.60, 2.7.1.7), encoded by hxk1;SPAC24H6.04 or hxk2;SPAC4F8.07c.

Subsystem: Fructose and mannose metabolism